AGORA2 Helicobacter pylori SNT49: Flavonoid, isoflavonoid, and polyphenol metabolism
Organism: Helicobacter pylori SNT49
13 reactions and 8 genes.
Reactions are grouped by the subsystem they have in other AGORA2 strains.

1. Gamma-Coniceine reductase
   gamma-Coniceine + NADPH <=> Coniine + NADP+  (cytoplasm)
   Genes: WP_001169374.1

2. hydroxycinnamoyl-CoA:anthocyanidin 3,5-diglucoside 5-O-glucoside-6-O-hydroxycinnamoyltransferase
   Caffeoyl-CoA + Pelargonidin 3,5-di-beta-D-glucoside <=> CoA + H+ + Pelargonidin 3-glucoside 5-caffeoylglucoside  (cytoplasm)
   Genes: HPSNT_RS03430

3. hydroxycinnamoyl-CoA:anthocyanidin 3,5-diglucoside 5-O-glucoside-6-O-hydroxycinnamoyltransferase
   Caffeoyl-CoA + Delphinidin 3,5-diglucoside <=> CoA + Delphinidin 3-glucoside 5-caffoyl-glucoside + H+  (cytoplasm)
   Genes: HPSNT_RS03430

4. hydroxycinnamoyl-CoA:anthocyanidin 3,5-diglucoside 5-O-glucoside-6-O-hydroxycinnamoyltransferase
   4-coumaroyl-CoA(4-) + Pelargonidin 3,5-di-beta-D-glucoside <=> Pelargonidin 3-O-beta-D-glucoside 5-O-(6-coumaroyl-beta-D-glucoside) + CoA  (cytoplasm)
   Genes: HPSNT_RS03430

5. hydroxycinnamoyl-CoA:anthocyanidin 3,5-diglucoside 5-O-glucoside-6-O-hydroxycinnamoyltransferase
   4-coumaroyl-CoA(4-) + Delphinidin 3,5-diglucoside <=> Delphinidin 3-O-beta-D-glucoside 5-O-(6-coumaroyl-beta-D-glucoside) + CoA  (cytoplasm)
   Genes: HPSNT_RS03430

6. hydroxycinnamoyl-CoA:anthocyanidin 3,5-diglucoside 5-O-glucoside-6-O-hydroxycinnamoyltransferase
   Caffeoyl-CoA + Cyanin <=> Cyanidin 3-glucoside 5-caffeoylglucoside + CoA + H+  (cytoplasm)
   Genes: HPSNT_RS03430

7. hydroxycinnamoyl-CoA:anthocyanidin 3,5-diglucoside 5-O-glucoside-6-O-hydroxycinnamoyltransferase
   4-coumaroyl-CoA(4-) + Cyanin <=> Cyanidin 3-O-beta-D-glucoside 5-O-(6-coumaroyl-beta-D-glucoside) + CoA  (cytoplasm)
   Genes: HPSNT_RS03430

8. Malonyl-CoA:anthranilate N-malonyltransferase
   anthranilate + Malonyl-CoA <=> CoA + N-Malonylanthranilate  (cytoplasm)
   Genes: HPSNT_RS03135

9. S-adenosyl-L-methionine:16-methoxy-2,3-dihydro-3-hydroxytabersonine N-methyltransferase
   16-Methoxy-2,3-dihydro-3-hydroxytabersonine + S-Adenosyl-L-methionine <=> S-Adenosyl-L-homocysteine + Deacetoxyvindoline + H+  (cytoplasm)
   Genes: HPSNT_RS02060 or WP_000062698.1

10. S-Adenosyl-L-methionine:5,7,4-trihydroxyflavone 4-O-methyltransferase
   S-Adenosyl-L-methionine + Apigenin <=> Acacetin + S-Adenosyl-L-homocysteine + H+  (cytoplasm)
   Genes: HPSNT_RS04975

11. (R)-mandelate:NAD+ 2-oxidoreductase
   NAD+ + (R)-Mandelate <=> Benzoylformate + H+ + NADH  (cytoplasm)
   Genes: WP_000860861.1 or HPSNT_RS05765

12. (R)-(+)-Citronellal:NAD+ Oxidoreductase
   H2O + NAD+ + (R)-(+)-Citronellal <=> Citronellate + 2 H+ + NADH  (cytoplasm)
   Genes: WP_000860861.1 or HPSNT_RS05765

13. (S)-(-)-Citronellal:NAD+ Oxidoreductase
   H2O + NAD+ + (S)-3,7-Dimethyloct-6-enal <=> Citronellate + 2 H+ + NADH  (cytoplasm)
   Genes: HPSNT_RS05765 or WP_000860861.1

Genes: WP_001169374.1, HPSNT_RS03430, HPSNT_RS03135, HPSNT_RS02060, WP_000062698.1, WP_000860861.1, HPSNT_RS05765, HPSNT_RS04975